One subsystem of Gut microbiome atlas model msp_0060, a genome-scale metabolic model of Lachnospiraceae bacterium CIM:MAG 844 / Firmicutes bacterium CAG:95 (metagenomic species pangenome msp_0060): 3 reactions.
The model file names no subsystems; reactions are grouped by the subsystem or pathway that their identifiers have in BiGG, VMH, KEGG or MetaCyc, so a group may be only a fragment of its pathway.

1. rxn07679, EC 4.2.1.17, 4.2.1.74
   H2O + trans-2-Enoyl-OPC8-CoA => 3-Hydroxy-OPC8-CoA  (cytosol)

2. rxn07683, EC 4.2.1.17, 4.2.1.74
   H2O + trans-2-Enoyl-OPC6-CoA => 3-Hydroxy-OPC6-CoA  (cytosol)

3. rxn07687, EC 4.2.1.17, 4.2.1.74
   H2O + trans-2-Enoyl-OPC4-CoA => 3-Hydroxy-OPC4-CoA  (cytosol)

Subsystem: alpha-Linolenic acid metabolism